Gut microbiome atlas model msp_1570: Aminoacyl-tRNA biosynthesis
Organism: Porphyromonas asaccharolytica (metagenomic species pangenome msp_1570)
17 reactions.
The model file names no subsystems; reactions are grouped by the subsystem or pathway that their identifiers have in BiGG, VMH, KEGG or MetaCyc, so a group may be only a fragment of its pathway.

1. L-Tyrosine:tRNA(Tyr) ligase (AMP-forming) (rxn06280), EC 6.1.1.1
   ATP + H+ + L-Tyrosine + tRNA(Tyr) → PPi + AMP + L-Tyrosyl-tRNA(Tyr)  (cytosol)

2. L-Alanine:tRNA(Ala) ligase (AMP-forming) (rxn06300), EC 6.1.1.7
   ATP + L-Alanine + H+ + tRNA(Ala) → PPi + AMP + L-Alanyl-tRNA  (cytosol)

3. L-Arginine:tRNA(Arg) ligase (AMP-forming) (rxn06432), EC 6.1.1.19
   ATP + L-Arginine + H+ + tRNA(Arg) → PPi + AMP + L-Arginyl-tRNA  (cytosol)

4. L-Asparagine:tRNA(Asn) ligase (AMP-forming) (rxn06434), EC 6.1.1.22
   ATP + H+ + L-Asparagine + tRNA(Asn) → PPi + AMP + Asn-tRNA(Asn)  (cytosol)

5. L-Glutamine:tRNA(Gln) ligase (AMP-forming) (rxn06437), EC 6.1.1.18
   ATP + L-Glutamine + H+ + tRNA(Gln) → PPi + AMP + Gln-tRNA(Gln)  (cytosol)

6. Glycine:tRNA(Gly) ligase (AMP-forming) (rxn06438), EC 6.1.1.14
   ATP + Glycine + H+ + tRNA(Gly) → PPi + AMP + Glycyl-tRNA(Gly)  (cytosol)

7. L-Histidine:tRNA(His) ligase (AMP-forming) (rxn06439), EC 6.1.1.21
   ATP + H+ + L-Histidine + tRNA(His) → PPi + AMP + L-Histidyl-tRNA(His)  (cytosol)

8. L-Isoleucine:tRNA(Ile) ligase (AMP-forming) (rxn06440), EC 6.1.1.5
   ATP + H+ + L-Isoleucine + tRNA(Ile) → PPi + AMP + L-Isoleucyl-tRNA(Ile)  (cytosol)

9. L-Leucine:tRNA(Leu) ligase (AMP-forming) (rxn06441), EC 6.1.1.4
   ATP + H+ + L-Leucine + tRNA(Leu) → PPi + AMP + L-Leucyl-tRNA  (cytosol)

10. L-Methionine:tRNAMet ligase (AMP-forming) (rxn06443), EC 6.1.1.10
   ATP + L-Methionine + H+ + tRNA(Met) → PPi + AMP + L-Methionyl-tRNA  (cytosol)

11. L-Phenylalanine:tRNA(Ala) ligase (AMP-forming) (rxn06444), EC 6.1.1.20
   ATP + L-Phenylalanine + H+ + tRNA(Phe) → PPi + AMP + L-Phenylalanyl-tRNA(Phe)  (cytosol)

12. L-Proline:tRNA(Pro) ligase (AMP-forming) (rxn06445), EC 6.1.1.15
   ATP + H+ + L-Proline + tRNA(Pro) → PPi + AMP + L-Prolyl-tRNA(Pro)  (cytosol)

13. L-Serine:tRNA(Ser) ligase (AMP-forming) (rxn06446), EC 6.1.1.11
   ATP + L-Serine + tRNA(Ser) → PPi + AMP + L-Seryl-tRNA(Ser)  (cytosol)

14. L-Threonine:tRNA(Thr) ligase (AMP-forming) (rxn06447), EC 6.1.1.3
   ATP + L-Threonine + tRNA(Thr) → PPi + AMP + L-Threonyl-tRNA(Thr)  (cytosol)

15. L-Tryptophan -tRNA(Trp) ligase (AMP-forming) (rxn06448), EC 6.1.1.2
   ATP + L-Tryptophan + H+ + tRNA(Trp) → PPi + AMP + L-Tryptophanyl-tRNA(Trp)  (cytosol)

16. L-Valine:tRNAVal ligase (AMP-forming) (rxn06449), EC 6.1.1.9
   ATP + H+ + L-Valine + tRNA(Val) → PPi + AMP + L-Valyl-tRNA(Val)  (cytosol)

17. L-Aspartate:tRNA(Asp) ligase (AMP-forming) (rxn06936), EC 6.1.1.12, 6.1.1.23
   ATP + L-Aspartate + H+ + tRNA(Asp) → PPi + AMP + L-Aspartyl-tRNA(Asp)  (cytosol)